1234 (emmaatlls/git_repository_emma): Histidine metabolism
Organism: an organism or community that the file does not name
17 reactions and 18 genes.
The model file names no subsystems; reactions are grouped by the subsystem or pathway that their identifiers have in BiGG, VMH, KEGG or MetaCyc, so a group may be only a fragment of its pathway.

1. ASLP
   L-Aspartate + CO2 + Ammonium <-> N-Carbamoyl-L-aspartate + H2O + 2 H+  (cytosol)
   Genes: ECPGAH_05264

2. Phosphoribosylpyrophosphate synthetase, EC 2.7.6.1
   ATP + Alpha-D-Ribose 5-phosphate <-> AMP + H+ + 5-Phospho-alpha-D-ribose 1-diphosphate  (cytosol)
   Genes: ECPGAH_03267

3. ATP phosphoribosyltransferase, EC 2.4.2.17
   ATP + 5-Phospho-alpha-D-ribose 1-diphosphate -> Diphosphate + 1-(5-Phosphoribosyl)-ATP  (cytosol)
   Genes: ECPGAH_00918

4. Phosphoribosyl-ATP pyrophosphatase, EC 3.6.1.31
   H2O + 1-(5-Phosphoribosyl)-ATP -> H+ + Diphosphate + 1-(5-Phosphoribosyl)-AMP  (cytosol)
   Genes: ECPGAH_01733 or ECPGAH_03924

5. Phosphoribosyl-AMP cyclohydrolase, EC 3.5.4.19
   H2O + 1-(5-Phosphoribosyl)-AMP -> 1-(5-Phosphoribosyl)-5-[(5-phosphoribosylamino)methylideneamino]imidazole-4-carboxamide  (cytosol)
   Genes: ECPGAH_01733 or ECPGAH_03924

6. 1-(5-phosphoribosyl)-5-[(5-phosphoribosylamino)methylideneamino)imidazole-4-carboxamide isomerase, EC 5.3.1.16
   1-(5-Phosphoribosyl)-5-[(5-phosphoribosylamino)methylideneamino]imidazole-4-carboxamide <-> 5-[(5-phospho-1-deoxyribulos-1-ylamino)methylideneamino]-1-(5-phosphoribosyl)imidazole-4-carboxamide  (cytosol)
   Genes: ECPGAH_01731

7. Imidazole-glycerol-3-phosphate synthase, EC 2.4.2.-, 4.1.3.-
   L-Glutamine + 5-[(5-phospho-1-deoxyribulos-1-ylamino)methylideneamino]-1-(5-phosphoribosyl)imidazole-4-carboxamide -> 5-Amino-1-(5-Phospho-D-ribosyl)imidazole-4-carboxamide + D-erythro-1-(Imidazol-4-yl)glycerol 3-phosphate + L-Glutamate + H+  (cytosol)
   Genes: ECPGAH_01730 or ECPGAH_01732 or (ECPGAH_01730 and ECPGAH_01732)

8. Imidazoleglycerol-phosphate dehydratase, EC 4.2.1.19
   D-erythro-1-(Imidazol-4-yl)glycerol 3-phosphate -> H2O + 3-(Imidazol-4-yl)-2-oxopropyl phosphate  (cytosol)
   Genes: ECPGAH_01728

9. Histidinol-phosphate transaminase, EC 2.6.1.9
   L-Glutamate + 3-(Imidazol-4-yl)-2-oxopropyl phosphate -> 2-Oxoglutarate + L-Histidinol phosphate  (cytosol)
   Genes: ECPGAH_00405 or ECPGAH_01998

10. Histidinol-phosphatase, EC 3.1.3.15
   H2O + L-Histidinol phosphate -> L-Histidinol + Phosphate  (cytosol)
   Genes: ECPGAH_02800

11. Histidinol dehydrogenase, cytosol, EC 1.1.1.23
   H2O + L-Histidinol + 2 NAD+ -> 3 H+ + L-Histidine + 2 NADH  (cytosol)
   Genes: ECPGAH_05127

12. Histidase r, EC 4.3.1.3
   L-Histidine -> Ammonium + Urocanate  (cytosol)
   Genes: ECPGAH_04957

13. Urocanase, EC 4.2.1.49
   H2O + Urocanate -> 4-Imidazolone-5-propanoate  (cytosol)
   Genes: ECPGAH_04955

14. Imidazolonepropionase, EC 3.5.2.7
   4-Imidazolone-5-propanoate + H2O -> N-Formimidoyl-L-glutamate  (cytosol)
   Genes: ECPGAH_04958

15. N formimino L glutamate inimohydrolase
   N-Formimidoyl-L-glutamate + H2O + H+ -> N-Formyl-L-glutamate + Ammonium  (cytosol)
   Genes: ECPGAH_04959

16. N Formyl L glutamate amidohydrolase
   N-Formyl-L-glutamate + H2O -> Formate + L-Glutamate + H+  (cytosol)
   Genes: ECPGAH_04956

17. Histidinol dehydrogenase, EC 1.1.1.23
   H2O + L-Histidinol + 2 NAD+ -> 3 H+ + L-Histidine + 2 NADH  (cytosol)
   Genes: ECPGAH_05127

Genes: ECPGAH_05264, ECPGAH_00918, ECPGAH_04959, ECPGAH_05127, ECPGAH_04957, ECPGAH_02800, ECPGAH_00405, ECPGAH_01998, ECPGAH_01730, ECPGAH_01732, ECPGAH_01728, ECPGAH_04958, ECPGAH_04956, ECPGAH_01733, ECPGAH_03924, ECPGAH_01731, ECPGAH_03267, ECPGAH_04955